One subsystem of EMBL GEMs Eubacterium siraeum DSM 15702, a genome-scale metabolic model of Eubacterium siraeum DSM 15702: 6 reactions and 5 genes.
The model file names no subsystems; reactions are grouped by the subsystem or pathway that their identifiers have in BiGG, VMH, KEGG or MetaCyc, so a group may be only a fragment of its pathway.

1. Phosphoglycerate dehydrogenase, EC 1.1.1.95
   3-Phospho-D-glycerate + NAD+ → 3-Phosphohydroxypyruvate + H+ + NADH  (cytosol)
   Genes: WP_005355557.1

2. Phosphoserine transaminase, EC 2.6.1.52
   3-Phosphohydroxypyruvate + L-Glutamate → 2-Oxoglutarate + O-Phospho-L-serine  (cytosol)
   Genes: WP_005355548.1

3. Phosphoserine phosphatase (L-serine), EC 3.1.3.3
   H2O + O-Phospho-L-serine → Phosphate + L-Serine  (cytosol)
   Genes: WP_019662289.1

4. Glycine hydroxymethyltransferase, reversible, EC 2.1.2.1
   L-Serine + 5,6,7,8-Tetrahydrofolate ⇌ Glycine + H2O + 5,10-Methylenetetrahydrofolate  (cytosol)
   Genes: WP_019662310.1

5. Glycine C-acetyltransferase, EC 2.3.1.37
   Acetyl-CoA + Glycine ⇌ L-2-Amino-3-oxobutanoate + CoA  (cytosol)

6. L-serine deaminase, EC 4.3.1.19
   L-Serine → Ammonium + Pyruvate  (cytosol)
   Genes: WP_005354703.1

Subsystem: Glycine and Serine Metabolism